Transport, periplasmatic in Salmonella enterica subsp enterica serovar Typhi str P stx 12 (part 2 of 2)
Subsystem of AGORA2 Salmonella enterica subsp enterica serovar Typhi str P stx 12, a genome-scale metabolic model of Salmonella enterica subsp enterica serovar Typhi str P stx 12, version 2.01. It holds 434 reactions.

215. glycerol-3-phosphate transport in via proton symport irreversible, periplasmatic
   Glycerol 3-phosphate [periplasm] + H+ [periplasm] => Glycerol 3-phosphate [cytosol] + H+ [cytosol]

216. Gly-Cys diffusion extracellular to periplasm
   Gly-Cys [extracellular space] <=> Gly-Cys [periplasm]

217. Gly-Cys ABC transporter, periplasmatic
   ATP [cytosol] + Gly-Cys [periplasm] + H2O [cytosol] => ADP [cytosol] + Gly-Cys [cytosol] + H+ [cytosol] + phosphate [cytosol]

218. Glycerol diffusion extracellular to periplasm
   Glycerol [extracellular space] <=> Glycerol [periplasm]

219. Glycerol Transport via Channel, periplasmatic
   Glycerol [cytosol] <=> Glycerol [periplasm]

220. Glycyl-L-glutamine diffusion extracellular to periplasm
   Glycyl-L-glutamine [extracellular space] <=> Glycyl-L-glutamine [periplasm]

221. Glycyl-L-glutamine transport via ABC system, periplasmatic
   ATP [cytosol] + Glycyl-L-glutamine [periplasm] + H2O [cytosol] => ADP [cytosol] + Glycyl-L-glutamine [cytosol] + H+ [cytosol] + phosphate [cytosol]

222. Glycyl-L-glutamate diffusion extracellular to periplasm
   Glycyl-L-glutamate [extracellular space] <=> Glycyl-L-glutamate [periplasm]

223. Glycyl-L-glutamate transport via ABC system, periplasmatic
   ATP [cytosol] + Glycyl-L-glutamate [periplasm] + H2O [cytosol] => ADP [cytosol] + Glycyl-L-glutamate [cytosol] + H+ [cytosol] + phosphate [cytosol]

224. Glycylleucine diffusion extracellular to periplasm
   Glycylleucine [extracellular space] <=> Glycylleucine [periplasm]

225. Transport of Glycylleucine by the Apical Pept1 Amino Acid Transporters, periplasmatic
   Glycylleucine [periplasm] + H+ [periplasm] => Glycylleucine [cytosol] + H+ [cytosol]

226. Glycyl-L-methionine diffusion extracellular to periplasm
   Glycyl-L-methionine [extracellular space] <=> Glycyl-L-methionine [periplasm]

227. Glycyl-L-methionine transport via ABC system, periplasmatic
   ATP [cytosol] + Glycyl-L-methionine [periplasm] + H2O [cytosol] => ADP [cytosol] + Glycyl-L-methionine [cytosol] + H+ [cytosol] + phosphate [cytosol]

228. Glycylphenylalanine diffusion extracellular to periplasm
   Glycylphenylalanine [extracellular space] <=> Glycylphenylalanine [periplasm]

229. Glycyl-L-phenylalanine transport via ABC system, periplasmatic
   ATP [cytosol] + Glycylphenylalanine [periplasm] + H2O [cytosol] => ADP [cytosol] + Glycylphenylalanine [cytosol] + H+ [cytosol] + phosphate [cytosol]

230. Glycylproline diffusion extracellular to periplasm
   Glycylproline [extracellular space] <=> Glycylproline [periplasm]

231. Glycyl-L-proline transport via ABC system, periplasmatic
   ATP [cytosol] + Glycylproline [periplasm] + H2O [cytosol] => ADP [cytosol] + Glycylproline [cytosol] + H+ [cytosol] + phosphate [cytosol]

232. Glycyl-L-tyrosine diffusion extracellular to periplasm
   Glycyl-L-tyrosine [extracellular space] <=> Glycyl-L-tyrosine [periplasm]

233. Glycyl-L-tyrosine transport via ABC system, periplasmatic
   ATP [cytosol] + Glycyl-L-tyrosine [periplasm] + H2O [cytosol] => ADP [cytosol] + Glycyl-L-tyrosine [cytosol] + H+ [cytosol] + phosphate [cytosol]

234. Glycine diffusion extracellular to periplasm
   Glycine [extracellular space] <=> Glycine [periplasm]

235. Glycine Reversible Transport via Proton Symport, periplasmatic
   Glycine [periplasm] + H+ [periplasm] <=> Glycine [cytosol] + H+ [cytosol]

236. Guanosine diffusion extracellular to periplasm
   Guanosine [extracellular space] <=> Guanosine [periplasm]

237. Guanosine Transport in via Proton Symport Reversible, periplasmatic
   Guanosine [periplasm] + H+ [periplasm] <=> Guanosine [cytosol] + H+ [cytosol]

238. Water diffusion extracellular to periplasm
   H2O [extracellular space] <=> H2O [periplasm]

239. H2O Transport via Diffusion, periplasmatic
   H2O [periplasm] <=> H2O [cytosol]

240. Hydrogen sulfide diffusion extracellular to periplasm
   Hydrogen sulfide [extracellular space] <=> Hydrogen sulfide [periplasm]

241. h2s transport (diffusion), periplasmatic
   Hydrogen sulfide [periplasm] <=> Hydrogen sulfide [cytosol]

242. Hexadecanoate (n-C16:0) diffusion extracellular to periplasm
   Hexadecanoate (n-C16:0) [extracellular space] <=> Hexadecanoate (n-C16:0) [periplasm]

243. Hexadecanoate transport via proton symport, periplasmatic
   H+ [periplasm] + Hexadecanoate (n-C16:0) [periplasm] => H+ [cytosol] + Hexadecanoate (n-C16:0) [cytosol]

244. Mercury (Hg+2) ABC transporter, periplasmatic
   ATP [cytosol] + H2O [cytosol] + Hg2+ [cytosol] => ADP [cytosol] + H+ [cytosol] + Hg2+ [periplasm] + phosphate [cytosol]

245. Hg2+ diffusion extracellular to periplasm
   Hg2+ [extracellular space] <=> Hg2+ [periplasm]

246. L-histidine diffusion extracellular to periplasm
   L-histidine [extracellular space] <=> L-histidine [periplasm]

247. Transport of L-Histidine by Y+ Transporter, periplasmatic
   L-histidine [cytosol] <=> L-histidine [periplasm]

248. L-histidine transport via ABC system, periplasmatic, EC 3.6.3.21
   ATP [cytosol] + H2O [cytosol] + L-histidine [periplasm] => ADP [cytosol] + H+ [cytosol] + L-histidine [cytosol] + phosphate [cytosol]

249. L histidine transport in via proton symport, periplasmatic
   H+ [periplasm] + L-histidine [periplasm] => H+ [cytosol] + L-histidine [cytosol]

250. Hypoxanthine diffusion extracellular to periplasm
   Hypoxanthine [extracellular space] <=> Hypoxanthine [periplasm]

251. Hypoxanthine transport irreversible, periplasmatic
   Hypoxanthine [periplasm] => Hypoxanthine [cytosol]

252. proton diffusion extracellular to periplasm
   H+ [extracellular space] <=> H+ [periplasm]

253. L-Idonate diffusion extracellular to periplasm
   L-Idonate [extracellular space] <=> L-Idonate [periplasm]

254. L-idonate transport via proton symport, reversible, periplasmatic, EC 3.6.3
   H+ [periplasm] + L-Idonate [periplasm] <=> H+ [cytosol] + L-Idonate [cytosol]

255. L-isoleucine diffusion extracellular to periplasm
   L-isoleucine [extracellular space] <=> L-isoleucine [periplasm]

256. L-isoleucine transport via ABC system, periplasmatic
   ATP [cytosol] + H2O [cytosol] + L-isoleucine [periplasm] => ADP [cytosol] + H+ [cytosol] + L-isoleucine [cytosol] + phosphate [cytosol]

257. L-isoleucine reversible transport via proton symport, periplasmatic
   H+ [periplasm] + L-isoleucine [periplasm] <=> H+ [cytosol] + L-isoleucine [cytosol]

258. Inosine diffusion extracellular to periplasm
   Inosine [extracellular space] <=> Inosine [periplasm]

259. Inosine Transport in via Proton Symport, Reversible, periplasmatic
   H+ [periplasm] + Inosine [periplasm] <=> H+ [cytosol] + Inosine [cytosol]

260. Isoniazid diffusion extracellular to periplasm
   Isoniazid [extracellular space] <=> Isoniazid [periplasm]

261. Isoniazid permease, periplasmatic
   Isoniazid [periplasm] <=> Isoniazid [cytosol]

262. potassium diffusion extracellular to periplasm
   potassium [extracellular space] <=> potassium [periplasm]

263. potassium transport via uniport reversible (facilitated diffusion), periplasmatic
   potassium [periplasm] <=> potassium [cytosol]

264. potassium proton antiporter irreversible, periplasmatic
   H+ [periplasm] + potassium [cytosol] => H+ [cytosol] + potassium [periplasm]

265. D-lactate diffusion extracellular to periplasm
   D-lactate [extracellular space] <=> D-lactate [periplasm]

266. D-Lactate Transport via Proton Symport, periplasmatic
   H+ [periplasm] + D-lactate [periplasm] <=> H+ [cytosol] + D-lactate [cytosol]

267. L-lactate diffusion extracellular to periplasm
   L-lactate [extracellular space] <=> L-lactate [periplasm]

268. L-Lactate Reversible Transport via Proton Symport, periplasmatic
   H+ [periplasm] + L-lactate [periplasm] <=> H+ [cytosol] + L-lactate [cytosol]

269. L-leucine diffusion extracellular to periplasm
   L-leucine [extracellular space] <=> L-leucine [periplasm]

270. L-leucine transport via ABC system, periplasmatic
   ATP [cytosol] + H2O [cytosol] + L-leucine [periplasm] => ADP [cytosol] + H+ [cytosol] + L-leucine [cytosol] + phosphate [cytosol]

271. L-leucine reversible transport via proton symport, periplasmatic
   H+ [periplasm] + L-leucine [periplasm] <=> H+ [cytosol] + L-leucine [cytosol]

272. Glycodeoxycholic Acid diffusion extracellular to periplasm
   Glycodeoxycholic Acid [extracellular space] <=> Glycodeoxycholic Acid [periplasm]

273. Maltohexaose diffusion extracellular to periplasm
   Maltohexaose [extracellular space] <=> Maltohexaose [periplasm]

274. maltohexaose transport via ABC system, periplasmatic
   ATP [cytosol] + H2O [cytosol] + Maltohexaose [periplasm] => ADP [cytosol] + H+ [cytosol] + Maltohexaose [cytosol] + phosphate [cytosol]

275. maltotriose diffusion extracellular to periplasm
   maltotriose [extracellular space] <=> maltotriose [periplasm]

276. Maltotriose transport via ABC system, periplasmatic, EC 3.6.3
   ATP [cytosol] + H2O [cytosol] + maltotriose [periplasm] => ADP [cytosol] + H+ [cytosol] + maltotriose [cytosol] + phosphate [cytosol]

277. Maltose diffusion extracellular to periplasm
   Maltose [extracellular space] <=> Maltose [periplasm]

278. maltose transport via ABC system, periplasmatic, EC 3.6.3.19
   ATP [cytosol] + H2O [cytosol] + Maltose [periplasm] => ADP [cytosol] + H+ [cytosol] + Maltose [cytosol] + phosphate [cytosol]

279. maltose transport via PEP:Pyr PTS, periplasmatic
   Maltose [periplasm] + Phosphoenolpyruvate [cytosol] => Maltose 6-phosphate [cytosol] + Pyruvate [cytosol]

280. (S)-malate(2-) diffusion extracellular to periplasm
   L-malate [extracellular space] <=> L-malate [periplasm]

281. na1[c]/malate symporter, periplasmatic
   L-malate [periplasm] + Sodium [periplasm] <=> L-malate [cytosol] + Sodium [cytosol]

282. L-malate reversible transport via proton symport, periplasmatic
   H+ [periplasm] + L-malate [periplasm] <=> H+ [cytosol] + L-malate [cytosol]

283. Malate transport via proton symport (2 H), periplasmatic
   2 H+ [periplasm] + L-malate [periplasm] => 2 H+ [cytosol] + L-malate [cytosol]

284. D-Mannose 6-phosphate diffusion extracellular to periplasm
   D-Mannose 6-phosphate [extracellular space] <=> D-Mannose 6-phosphate [periplasm]

285. Mannose-6-phosphate transport via phosphate antiport, periplasmatic
   D-Mannose 6-phosphate [periplasm] + 2 phosphate [cytosol] => D-Mannose 6-phosphate [cytosol] + 2 phosphate [periplasm]

286. mannotriose (beta-1,4) diffusion extracellular to periplasm
   mannotriose (beta-1,4) [extracellular space] <=> mannotriose (beta-1,4) [periplasm]

287. mannotriose transport via ABC transporter, periplasmatic
   ATP [cytosol] + H2O [cytosol] + mannotriose (beta-1,4) [periplasm] => ADP [cytosol] + H+ [cytosol] + mannotriose (beta-1,4) [cytosol] + phosphate [cytosol]

288. D-Mannose diffusion extracellular to periplasm
   D-Mannose [extracellular space] <=> D-Mannose [periplasm]

289. mannose transport via ABC transporter, periplasmatic
   ATP [cytosol] + H2O [cytosol] + D-Mannose [periplasm] => ADP [cytosol] + H+ [cytosol] + D-Mannose [cytosol] + phosphate [cytosol]

290. D-mannose transport via PEP:Pyr PTS, periplasmatic
   D-Mannose [periplasm] + Phosphoenolpyruvate [cytosol] => D-Mannose 6-phosphate [cytosol] + Pyruvate [cytosol]

291. Melibiose diffusion extracellular to periplasm
   Melibiose [extracellular space] <=> Melibiose [periplasm]

292. melibiose transport via ABC system (import), periplasmatic
   ATP [cytosol] + H2O [cytosol] + Melibiose [periplasm] => ADP [cytosol] + H+ [cytosol] + Melibiose [cytosol] + phosphate [cytosol]

293. Melibiose transport in via symport, reversible, periplasmatic
   H+ [periplasm] + Melibiose [periplasm] <=> H+ [cytosol] + Melibiose [cytosol]

294. methanol diffusion extracellular to periplasm
   methanol [extracellular space] <=> methanol [periplasm]

295. Methanol Diffusion, periplasmatic
   methanol [periplasm] <=> methanol [cytosol]

296. L-methionyl-L-alanine diffusion extracellular to periplasm
   L-methionyl-L-alanine [extracellular space] <=> L-methionyl-L-alanine [periplasm]

297. L-methionyl-L-alanine transport via ABC system, periplasmatic
   ATP [cytosol] + H2O [cytosol] + L-methionyl-L-alanine [periplasm] => ADP [cytosol] + H+ [cytosol] + L-methionyl-L-alanine [cytosol] + phosphate [cytosol]

298. L-methionine-R-sulfoxide diffusion extracellular to periplasm
   L-methionine-R-sulfoxide [extracellular space] <=> L-methionine-R-sulfoxide [periplasm]

299. L-methionine R-oxide transport via ABC system, periplasmatic
   ATP [cytosol] + H2O [cytosol] + L-methionine-R-sulfoxide [periplasm] => ADP [cytosol] + H+ [cytosol] + L-methionine-R-sulfoxide [cytosol] + phosphate [cytosol]

300. L-Methionine Sulfoxide diffusion extracellular to periplasm
   L-Methionine Sulfoxide [extracellular space] <=> L-Methionine Sulfoxide [periplasm]

301. L-methionine S-oxide transport via ABC system, periplasmatic
   ATP [cytosol] + H2O [cytosol] + L-Methionine Sulfoxide [periplasm] => ADP [cytosol] + H+ [cytosol] + L-Methionine Sulfoxide [cytosol] + phosphate [cytosol]

302. D-Methionine diffusion extracellular to periplasm
   D-Methionine [extracellular space] <=> D-Methionine [periplasm]

303. D-methionine transport via ABC system, periplasmatic
   ATP [cytosol] + H2O [cytosol] + D-Methionine [periplasm] => ADP [cytosol] + H+ [cytosol] + D-Methionine [cytosol] + phosphate [cytosol]

304. L-methionine diffusion extracellular to periplasm
   L-methionine [extracellular space] <=> L-methionine [periplasm]

305. L-methionine transport via ABC system, periplasmatic
   ATP [cytosol] + H2O [cytosol] + L-methionine [periplasm] => ADP [cytosol] + H+ [cytosol] + L-methionine [cytosol] + phosphate [cytosol]

306. magnesium diffusion extracellular to periplasm
   magnesium [extracellular space] <=> magnesium [periplasm]

307. magnesium transport via ABC system, periplasmatic
   ATP [cytosol] + H2O [cytosol] + magnesium [periplasm] => ADP [cytosol] + H+ [cytosol] + magnesium [cytosol] + phosphate [cytosol]

308. magnesium transport in/out via permease (no H+), periplasmatic
   magnesium [cytosol] <=> magnesium [periplasm]

309. Menaquinone Secretion/ Uptake (Menaquinone 8), periplasmatic
   Menaquinone 8 [cytosol] <=> Menaquinone 8 [periplasm]

310. Menaquinone 8 diffusion extracellular to periplasm
   Menaquinone 8 [extracellular space] <=> Menaquinone 8 [periplasm]

311. Mn2+ diffusion extracellular to periplasm
   Mn2+ [extracellular space] <=> Mn2+ [periplasm]

312. manganese transport via ABC system, periplasmatic
   ATP [cytosol] + H2O [cytosol] + Mn2+ [periplasm] => ADP [cytosol] + H+ [cytosol] + Mn2+ [cytosol] + phosphate [cytosol]

313. manganese transport in via proton symport, periplasmatic
   H+ [periplasm] + Mn2+ [periplasm] => H+ [cytosol] + Mn2+ [cytosol]

314. D-Mannitol diffusion extracellular to periplasm
   D-Mannitol [extracellular space] <=> D-Mannitol [periplasm]

315. mannitol transport via PEP:Pyr PTS, periplasmatic
   D-Mannitol [periplasm] + Phosphoenolpyruvate [cytosol] => D-Mannitol 1-phosphate [cytosol] + Pyruvate [cytosol]

316. Sodium diffusion extracellular to periplasm
   Sodium [extracellular space] <=> Sodium [periplasm]

317. sodium transport out via proton antiport, periplasmatic
   H+ [periplasm] + Sodium [cytosol] => H+ [cytosol] + Sodium [periplasm]

318. Nitrosochloramphenicol diffusion extracellular to periplasm
   Nitrosochloramphenicol [extracellular space] <=> Nitrosochloramphenicol [periplasm]

319. Transport of Ammonium ion, periplasmatic
   Ammonium [periplasm] <=> Ammonium [cytosol]

320. Ammonium diffusion extracellular to periplasm
   Ammonium [extracellular space] <=> Ammonium [periplasm]

321. nickel diffusion extracellular to periplasm
   nickel [extracellular space] <=> nickel [periplasm]

322. nickel transport via ABC system, periplasmatic
   ATP [cytosol] + H2O [cytosol] + nickel [periplasm] => ADP [cytosol] + H+ [cytosol] + nickel [cytosol] + phosphate [cytosol]

323. NMN diffusion extracellular to periplasm
   NMN [extracellular space] <=> NMN [periplasm]

324. NMN permease, periplasmatic
   NMN [periplasm] => NMN [cytosol]

325. Nitrite diffusion extracellular to periplasm
   Nitrite [extracellular space] <=> Nitrite [periplasm]

326. nitrite transport in via proton symport, irreversible, periplasmatic
   H+ [periplasm] + Nitrite [periplasm] => H+ [cytosol] + Nitrite [cytosol]

327. nitrate transport in via nitrite antiport, periplasmatic
   Nitrite [cytosol] + Nitrate [periplasm] => Nitrite [periplasm] + Nitrate [cytosol]

328. Nitrate diffusion extracellular to periplasm
   Nitrate [extracellular space] <=> Nitrate [periplasm]

329. nitrate transport in via proton symport, periplasmatic
   H+ [periplasm] + Nitrate [periplasm] => H+ [cytosol] + Nitrate [cytosol]

330. Nitrazepam, Benzalin, Neozepam diffusion extracellular to periplasm
   Nitrazepam, Benzalin, Neozepam [extracellular space] <=> Nitrazepam, Benzalin, Neozepam [periplasm]

331. O2 transport in via diffusion, periplasmatic
   O2 [periplasm] => O2 [cytosol]

332. O2 diffusion extracellular to periplasm
   O2 [extracellular space] <=> O2 [periplasm]

333. Oxaloacetate diffusion extracellular to periplasm, EC 5.3.2.2
   Oxaloacetate [extracellular space] <=> Oxaloacetate [periplasm]

334. Oxaloacetate transport in via proton symport reversible, periplasmatic
   H+ [periplasm] + Oxaloacetate [periplasm] <=> H+ [cytosol] + Oxaloacetate [cytosol]

335. octadecanoate (n-C18:0) diffusion extracellular to periplasm
   octadecanoate (n-C18:0) [extracellular space] <=> octadecanoate (n-C18:0) [periplasm]

336. Octadecanoate transport via proton symport, periplasmatic
   H+ [periplasm] + octadecanoate (n-C18:0) [periplasm] => H+ [cytosol] + octadecanoate (n-C18:0) [cytosol]

337. Oxalate secretion by diffusion, periplasmatic
   oxalate(2-) [cytosol] => oxalate(2-) [periplasm]

338. oxalate(2-) diffusion extracellular to periplasm
   oxalate(2-) [extracellular space] <=> oxalate(2-) [periplasm]

339. Lead diffusion extracellular to periplasm
   Lead [extracellular space] <=> Lead [periplasm]

340. Lead (Pb+2) ABC transporter, periplasmatic
   ATP [cytosol] + H2O [cytosol] + Lead [cytosol] => ADP [cytosol] + H+ [cytosol] + Lead [periplasm] + phosphate [cytosol]

341. p-Cresol diffusion extracellular to periplasm
   p-Cresol [extracellular space] <=> p-Cresol [periplasm]

342. p-cresol transport via proton symport, periplasmatic
   H+ [periplasm] + p-Cresol [periplasm] <=> H+ [cytosol] + p-Cresol [cytosol]

343. Protoheme diffusion extracellular to periplasm
   Protoheme [extracellular space] <=> Protoheme [periplasm]

344. Heme transport via ABC system, periplasmatic
   ATP [cytosol] + H2O [cytosol] + Protoheme [periplasm] => ADP [cytosol] + H+ [cytosol] + Protoheme [cytosol] + phosphate [cytosol]

345. L-phenylalanine diffusion extracellular to periplasm
   L-phenylalanine [extracellular space] <=> L-phenylalanine [periplasm]

346. L-phenylalanine transport via proton symport, periplasmatic
   H+ [periplasm] + L-phenylalanine [periplasm] => H+ [cytosol] + L-phenylalanine [cytosol]

347. Transport of L-Phenylalanine  via Diffusion, periplasmatic
   L-phenylalanine [periplasm] <=> L-phenylalanine [cytosol]

348. Pimelate diffusion extracellular to periplasm
   Pimelate [extracellular space] <=> Pimelate [periplasm]

349. pimelate transport via diffusion, reversible, periplasmatic
   Pimelate [periplasm] <=> Pimelate [cytosol]

350. phosphate transport via ABC system, periplasmatic
   ATP [cytosol] + H2O [cytosol] + phosphate [periplasm] => ADP [cytosol] + H+ [cytosol] + 2 phosphate [cytosol]

351. PIt6b irreversible, periplasmatic
   H+ [periplasm] + phosphate [periplasm] => H+ [cytosol] + phosphate [cytosol]

352. PIt7ir, periplasmatic
   3 Sodium [periplasm] + phosphate [periplasm] => 3 Sodium [cytosol] + phosphate [cytosol]

353. hydrogenphosphate diffusion extracellular to periplasm
   phosphate [extracellular space] <=> phosphate [periplasm]

354. (R)-Pantothenate diffusion extracellular to periplasm
   (R)-Pantothenate [extracellular space] <=> (R)-Pantothenate [periplasm]

355. Pantothenate sodium symporter, periplasmatic
   Sodium [periplasm] + (R)-Pantothenate [periplasm] => Sodium [cytosol] + (R)-Pantothenate [cytosol]

356. Propionate transport via proton symport reversible, periplasmatic
   H+ [cytosol] + Propionate [cytosol] <=> H+ [periplasm] + Propionate [periplasm]

357. propionate diffusion extracellular to periplasm
   Propionate [extracellular space] <=> Propionate [periplasm]

358. Diphosphate exporter, periplasmatic
   Diphosphate [cytosol] => Diphosphate [periplasm]

359. Diphosphate diffusion extracellular to periplasm
   Diphosphate [extracellular space] <=> Diphosphate [periplasm]

360. Phenylpropanoate diffusion extracellular to periplasm
   Phenylpropanoate [extracellular space] <=> Phenylpropanoate [periplasm]

361. 3-phenylpropionate transport via proton symport, reversible, periplasmatic
   H+ [periplasm] + Phenylpropanoate [periplasm] <=> H+ [cytosol] + Phenylpropanoate [cytosol]

362. L-proline diffusion extracellular to periplasm
   L-proline [extracellular space] <=> L-proline [periplasm]

363. Transport of Proline via Pat4, periplasmatic
   L-proline [periplasm] <=> L-proline [cytosol]

364. L-proline transport via ABC system, periplasmatic
   ATP [cytosol] + H2O [cytosol] + L-proline [periplasm] => ADP [cytosol] + H+ [cytosol] + phosphate [cytosol] + L-proline [cytosol]

365. L proline transport in via proton symport, periplasmatic
   H+ [periplasm] + L-proline [periplasm] => H+ [cytosol] + L-proline [cytosol]

366. Na+/Proline-L Symporter, periplasmatic
   Sodium [periplasm] + L-proline [periplasm] => Sodium [cytosol] + L-proline [cytosol]

367. Putrescine diffusion extracellular to periplasm
   Putrescine [extracellular space] <=> Putrescine [periplasm]

368. Putrescine-ABC transport, periplasmatic, EC 3.6.3.31
   ATP [cytosol] + H2O [cytosol] + Putrescine [periplasm] => ADP [cytosol] + H+ [cytosol] + phosphate [cytosol] + Putrescine [cytosol]

369. putrescine transport in via proton symport, periplasmatic
   H+ [periplasm] + Putrescine [periplasm] => H+ [cytosol] + Putrescine [cytosol]

370. pyruvate diffusion extracellular to periplasm
   Pyruvate [extracellular space] <=> Pyruvate [periplasm]

371. D-ribose diffusion extracellular to periplasm
   D-ribose [extracellular space] <=> D-ribose [periplasm]

372. D-ribose transport via ABC system, periplasmatic, EC 3.6.3.17
   ATP [cytosol] + H2O [cytosol] + D-ribose [periplasm] => ADP [cytosol] + H+ [cytosol] + phosphate [cytosol] + D-ribose [cytosol]

373. D-ribose transport out via ABC system, periplasmatic
   ATP [cytosol] + H2O [cytosol] + D-ribose [cytosol] => ADP [cytosol] + H+ [cytosol] + phosphate [cytosol] + D-ribose [periplasm]

374. L-Rhamnose diffusion extracellular to periplasm
   L-Rhamnose [extracellular space] <=> L-Rhamnose [periplasm]

375. L-rhamnose transport via proton symport, periplasmatic
   H+ [periplasm] + L-Rhamnose [periplasm] <=> H+ [cytosol] + L-Rhamnose [cytosol]

376. Salicin diffusion extracellular to periplasm
   Salicin [extracellular space] <=> Salicin [periplasm]

377. salicin transport via PEP:Pyr PTS, periplasmatic
   Phosphoenolpyruvate [cytosol] + Salicin [periplasm] => Pyruvate [cytosol] + Salicin 6-phosphate [cytosol]

378. D-glucitol diffusion extracellular to periplasm
   D-glucitol [extracellular space] <=> D-glucitol [periplasm]

379. D sorbitol transport via PEPPyr PTS, periplasmatic
   Phosphoenolpyruvate [cytosol] + D-glucitol [periplasm] => Pyruvate [cytosol] + D-Sorbitol 6-phosphate [cytosol]

380. D sorbitol transport in via proton symport, periplasmatic
   H+ [periplasm] + D-glucitol [periplasm] <=> H+ [cytosol] + D-glucitol [cytosol]

381. selenite diffusion extracellular to periplasm
   selenite [extracellular space] <=> selenite [periplasm]

382. selenate diffusion extracellular to periplasm
   selenate [extracellular space] <=> selenate [periplasm]

383. D-serine diffusion extracellular to periplasm
   D-serine [extracellular space] <=> D-serine [periplasm]

384. d_Serine transport via proton symport, periplasmatic
   H+ [periplasm] + D-serine [periplasm] <=> H+ [cytosol] + D-serine [cytosol]

385. L-serine diffusion extracellular to periplasm
   L-serine [extracellular space] <=> L-serine [periplasm]

386. Major Facilitator (Mfs) Tcdb:2.A.18.8.1, periplasmatic
   H+ [periplasm] + L-serine [periplasm] => H+ [cytosol] + L-serine [cytosol]

387. Major Facilitator (Mfs) Tcdb:2.A.1.44.1, periplasmatic
   L-serine [periplasm] <=> L-serine [cytosol]

388. Siroheme diffusion extracellular to periplasm
   Siroheme [extracellular space] <=> Siroheme [periplasm]

389. Siroheme transport via ABC system, periplasmatic
   ATP [cytosol] + H2O [cytosol] + Siroheme [periplasm] => ADP [cytosol] + H+ [cytosol] + phosphate [cytosol] + Siroheme [cytosol]

390. sulfate diffusion extracellular to periplasm
   sulfate [extracellular space] <=> sulfate [periplasm]

391. sulfate transport via ABC system, periplasmatic, EC 3.6.3.25
   ATP [cytosol] + H2O [cytosol] + sulfate [periplasm] => ADP [cytosol] + H+ [cytosol] + phosphate [cytosol] + sulfate [cytosol]

392. Spermidine diffusion extracellular to periplasm
   Spermidine [extracellular space] <=> Spermidine [periplasm]

393. spermidine transport via ABC system, periplasmatic, EC 3.6.3.31
   ATP [cytosol] + H2O [cytosol] + Spermidine [periplasm] => ADP [cytosol] + H+ [cytosol] + phosphate [cytosol] + Spermidine [cytosol]

394. spermidine excretion (cytosol to extracellular), periplasmatic
   Spermidine [cytosol] => Spermidine [periplasm]

395. Sucrose diffusion extracellular to periplasm
   Sucrose [extracellular space] <=> Sucrose [periplasm]

396. sucrose transport via PEP:Pyr PTS, periplasmatic
   Phosphoenolpyruvate [cytosol] + Sucrose [periplasm] => Pyruvate [cytosol] + Sucrose 6-phosphate [cytosol]

397. Taurine diffusion extracellular to periplasm
   Taurine [extracellular space] <=> Taurine [periplasm]

398. Taurocholate diffusion extracellular to periplasm
   taurocholate [extracellular space] <=> taurocholate [periplasm]

399. taurochenodeoxycholate diffusion extracellular to periplasm
   taurochenodeoxycholate [extracellular space] <=> taurochenodeoxycholate [periplasm]

400. Taurodeoxycholic acid diffusion extracellular to periplasm
   Taurodeoxycholic acid [extracellular space] <=> Taurodeoxycholic acid [periplasm]

401. Thiamin diffusion extracellular to periplasm
   Thiamin [extracellular space] <=> Thiamin [periplasm]

402. thiamine transport via ABC system, periplasmatic
   ATP [cytosol] + H2O [cytosol] + Thiamin [periplasm] => ADP [cytosol] + H+ [cytosol] + phosphate [cytosol] + Thiamin [cytosol]

403. Thymidine diffusion extracellular to periplasm
   Thymidine [extracellular space] <=> Thymidine [periplasm]

404. Thymidine Transport in via Proton Symport Reversible, periplasmatic
   H+ [periplasm] + Thymidine [periplasm] <=> H+ [cytosol] + Thymidine [cytosol]

405. Trimethylamine N-oxide diffusion extracellular to periplasm
   Trimethylamine N-oxide [extracellular space] <=> Trimethylamine N-oxide [periplasm]

406. trimethylamine diffusion extracellular to periplasm
   trimethylamine [extracellular space] <=> trimethylamine [periplasm]

407. Trehalose diffusion extracellular to periplasm
   Trehalose [extracellular space] <=> Trehalose [periplasm]

408. trehalose transport via PEP:Pyr PTS, periplasmatic, EC 2.7.1.69
   Phosphoenolpyruvate [cytosol] + Trehalose [periplasm] => Pyruvate [cytosol] + alpha,alpha-Trehalose 6-phosphate [cytosol]

409. L-tryptophan diffusion extracellular to periplasm
   L-tryptophan [extracellular space] <=> L-tryptophan [periplasm]

410. L-tryptophan reversible transport via proton symport, periplasmatic
   H+ [periplasm] + L-tryptophan [periplasm] <=> H+ [cytosol] + L-tryptophan [cytosol]

411. thiosulfate(2-) diffusion extracellular to periplasm
   thiosulfate(2-) [extracellular space] <=> thiosulfate(2-) [periplasm]

412. thiosulfate transport via ABC system, periplasmatic, EC 3.6.3.25
   ATP [cytosol] + H2O [cytosol] + thiosulfate(2-) [periplasm] => ADP [cytosol] + H+ [cytosol] + phosphate [cytosol] + thiosulfate(2-) [cytosol]

413. tetradecanoate (n-C14:0) diffusion extracellular to periplasm
   tetradecanoate (n-C14:0) [extracellular space] <=> tetradecanoate (n-C14:0) [periplasm]

414. Tetradecanoate transport via proton symport, periplasmatic
   H+ [periplasm] + tetradecanoate (n-C14:0) [periplasm] => H+ [cytosol] + tetradecanoate (n-C14:0) [cytosol]

415. L-tyrosine diffusion extracellular to periplasm
   L-tyrosine [extracellular space] <=> L-tyrosine [periplasm]

416. L-tyrosine reversible transport via proton symport, periplasmatic
   H+ [periplasm] + L-tyrosine [periplasm] <=> H+ [cytosol] + L-tyrosine [cytosol]

417. uracil diffusion extracellular to periplasm
   uracil [extracellular space] <=> uracil [periplasm]

418. uracil transport in via proton symport, periplasmatic
   H+ [periplasm] + uracil [periplasm] => H+ [cytosol] + uracil [cytosol]

419. Urea diffusion extracellular to periplasm
   Urea [extracellular space] <=> Urea [periplasm]

420. Urea Transport via Facilitate Diffusion, periplasmatic
   Urea [periplasm] <=> Urea [cytosol]

421. Uridine diffusion extracellular to periplasm
   Uridine [extracellular space] <=> Uridine [periplasm]

422. Uridine Transport in via Proton Symport Reversible, periplasmatic
   H+ [periplasm] + Uridine [periplasm] <=> H+ [cytosol] + Uridine [cytosol]

423. L-valine diffusion extracellular to periplasm
   L-valine [extracellular space] <=> L-valine [periplasm]

424. L-valine transport via ABC system, periplasmatic
   ATP [cytosol] + H2O [cytosol] + L-valine [periplasm] => ADP [cytosol] + H+ [cytosol] + phosphate [cytosol] + L-valine [cytosol]

425. L-valine reversible transport via proton symport, periplasmatic
   H+ [periplasm] + L-valine [periplasm] <=> H+ [cytosol] + L-valine [cytosol]

426. Xanthine diffusion extracellular to periplasm
   Xanthine [extracellular space] <=> Xanthine [periplasm]

427. xanthine transport in via proton symport, periplasmatic
   H+ [periplasm] + Xanthine [periplasm] => H+ [cytosol] + Xanthine [cytosol]

428. xanthosine diffusion extracellular to periplasm
   xanthosine [extracellular space] <=> xanthosine [periplasm]

429. Xanthosine transport via proton symport (periplasm), periplasmatic
   H+ [periplasm] + xanthosine [periplasm] <=> H+ [cytosol] + xanthosine [cytosol]

430. aldehydo-D-xylose diffusion extracellular to periplasm
   aldehydo-D-xylose [extracellular space] <=> aldehydo-D-xylose [periplasm]

431. D-xylose transport via ABC system, periplasmatic
   ATP [cytosol] + H2O [cytosol] + aldehydo-D-xylose [periplasm] => ADP [cytosol] + H+ [cytosol] + phosphate [cytosol] + aldehydo-D-xylose [cytosol]

432. D-Xylose Reversible Transport, periplasmatic
   aldehydo-D-xylose [periplasm] <=> aldehydo-D-xylose [cytosol]

433. Zinc diffusion extracellular to periplasm
   Zinc [extracellular space] <=> Zinc [periplasm]

434. zinc transport via ABC system, periplasmatic, EC 3.6.3.5
   ATP [cytosol] + H2O [cytosol] + Zinc [periplasm] => ADP [cytosol] + H+ [cytosol] + phosphate [cytosol] + Zinc [cytosol]